Pantothenate and CoA biosynthesis in [Eubacterium] ramulus 2 (metagenomic species pangenome msp_0464)
Subsystem of Gut microbiome atlas model msp_0464, a genome-scale metabolic model of [Eubacterium] ramulus 2 (metagenomic species pangenome msp_0464). It holds 13 reactions.
The model file names no subsystems; reactions are grouped by the subsystem or pathway that their identifiers have in BiGG, VMH, KEGG or MetaCyc, so a group may be only a fragment of its pathway.

1. 2-Acetolactate pyruvate-lyase (carboxylating) (rxn00003), EC 2.2.1.6, 4.1.3.18
   2 Pyruvate + H+ → CO2 + ALCTT  (cytosol)

2. 2,3-Dihydroxy-3-methylbutanoate hydro-lyase (rxn00898), EC 4.2.1.9
   2,3-Dihydroxy-isovalerate → H2O + 3-Methyl-2-oxobutanoate  (cytosol)

3. 5,10-Methylenetetrahydrofolate:3-methyl-2-oxobutanoate (rxn00912), EC 2.1.2.11
   H2O + 3-Methyl-2-oxobutanoate + 5-10-Methylenetetrahydrofolate ⇌ Tetrahydrofolate + 2-Dehydropantoate  (cytosol)

4. (R)-Pantoate:NADP+ 2-oxidoreductase (rxn01790), EC 1.1.1.169
   NADPH + H+ + 2-Dehydropantoate → NADP + Pantoate  (cytosol)

5. ATP:pantothenate 4'-phosphotransferase (rxn02128), EC 2.7.1.33, 2.7.1.34
   ATP + Pantetheine → ADP + Phosphopantetheine  (cytosol)

6. ATP:pantetheine-4'-phosphate adenylyltransferase (rxn02175), EC 2.7.7.3
   ATP + Phosphopantetheine ⇌ PPi + Dephospho-CoA  (cytosol)

7. ATP:dephospho-CoA 3'-phosphotransferase (rxn00100), EC 2.7.1.24
   ATP + Dephospho-CoA → ADP + CoA  (cytosol)

8. Dephospho-CoA nucleotidohydrolase (rxn02176), EC 3.6.1.9
   H2O + Dephospho-CoA → AMP + Phosphopantetheine  (cytosol)

9. ATP:pantothenate 4'-phosphotransferase (rxn03047), EC 2.7.1.33
   ATP + N-Pantothenoylcysteine ⇌ ADP + (R)-4'-Phosphopantothenoyl-L-cysteine  (cytosol)

10. N-[(R)-4'-Phosphopantothenoyl]-L-cysteine carboxy-lyase (rxn02341), EC 4.1.1.36
   H+ + (R)-4'-Phosphopantothenoyl-L-cysteine → CO2 + Phosphopantetheine  (cytosol)

11. CoA:apo-[acyl-carrier-protein] pantetheinephosphotransferase (rxn06023), EC 2.7.8.7
   CoA + apo-ACP → Adenosine 3-5-bisphosphate + ACP  (cytosol)

12. ATP:pantothenate 4'-phosphotransferase (rxn12510), EC 2.7.1.33
   ATP + PAN → ADP + 4-phosphopantothenate  (cytosol)

13. phosphopantothenate-cysteine ligase (rxn09177), EC 6.3.2.5
   CTP + L-Cysteine + 4-phosphopantothenate → PPi + CMP + (R)-4'-Phosphopantothenoyl-L-cysteine  (cytosol)